A KEGG organism pathway
Organism: Solidesulfovibrio carbinolicus (Prokaryotes > Bacteria > Thermodesulfobacteriota > Solidesulfovibrio) (part 6 of 6)
Projected from a reference pathway through KEGG orthologs, so not all of it need apply to this organism.

Further reactions
  Indolepyruvate <=> Indole-3-acetaldehyde. Indolepyruvate <=> Indole-3-acetaldehyde + CO2 (R01974, EC 4.1.1.74). Catalysed by indolepyruvate decarboxylase: C3Y92_12130.
  (Indol-3-yl)acetamide <=> 3-Indoleacetonitrile. (Indol-3-yl)acetamide <=> 3-Indoleacetonitrile + H2O (R04020, EC 4.2.1.84). Catalysed by nitrile hydratase subunit beta: C3Y92_06015.
  Phenylacetyl-CoA <=> Phenylacetic acid. Phenylacetyl-CoA + H2O <=> Phenylacetic acid + CoA (R09840, EC 3.1.2.-). Catalysed by acyl-CoA thioesterase: C3Y92_13065.
  Formylanthranilate <=> Anthranilate. Formylanthranilate + H2O <=> Formate + Anthranilate (R00988, EC 3.5.1.9). Catalysed by arylformamidase: C3Y92_10320.
  3-Hydroxyanthranilate <=> Cinnavalininate. 2 3-Hydroxyanthranilate + 4 Oxygen <=> Cinnavalininate + 2 Superoxide + 2 Hydrogen peroxide + 2 H+ (R02670, EC 1.11.1.6). Catalysed by catalase: C3Y92_04790.
  Nicotinate D-ribonucleotide <=> Deamino-NAD+. Deamino-NAD+ + H2O <=> AMP + Nicotinate D-ribonucleotide (R03004, EC 3.6.1.22, 3.6.1.9). Catalysed by NAD+ diphosphatase: C3Y92_12980; nucleoside triphosphate diphosphatase: C3Y92_17625.
  Nicotinate D-ribonucleotide <=> Nicotinate D-ribonucleoside. Nicotinate D-ribonucleotide + H2O <=> Nicotinate D-ribonucleoside + Orthophosphate (R03346, EC 3.1.3.5). Catalysed by 5'/3'-nucleotidase: surE; 5'-nucleotidase / UDP-sugar diphosphatase: C3Y92_01290.
  Nicotinate D-ribonucleoside <=> Nicotinate. Nicotinate D-ribonucleoside + Orthophosphate <=> Nicotinate + alpha-D-Ribose 1-phosphate + H+ (R02295, EC 2.4.2.1). Catalysed by purine-nucleoside phosphorylase: C3Y92_14730.
  NAD+ <=> NADP+. ATP + NAD+ <=> ADP + NADP+ (R00104, EC 2.7.1.23). Catalysed by NAD+ kinase: C3Y92_06430.
  NAD+ <=> Nicotinamide. NAD+ + Histone N6-acetyl-L-lysine + H2O <=> Nicotinamide + Histone-L-lysine + O-Acetyl-ADP-ribose + H+ (R10633, EC 2.3.1.286). Catalysed by NAD-dependent protein deacetylase/lipoamidase: C3Y92_14130.
  NAD+ <=> Nicotinamide. NAD+ + Protein N6-acetyl-L-lysine + H2O <=> Nicotinamide + Protein lysine + O-Acetyl-ADP-ribose + H+ (R10634, EC 2.3.1.286). Catalysed by NAD-dependent protein deacetylase/lipoamidase: C3Y92_14130.
  dGDP <=> dGTP. dGTP + Pyruvate <=> dGDP + Phosphoenolpyruvate (R01858, EC 2.7.1.40). Catalysed by pyruvate kinase: pyk.
  dGDP <=> dGMP. ATP + dGMP <=> ADP + dGDP (R02090, EC 2.7.4.8). Catalysed by guanylate kinase: C3Y92_05485.
  dCDP <=> dCMP. ATP + dCMP <=> ADP + dCDP (R01665, EC 2.7.4.25). Catalysed by CMP/dCMP kinase: cmk.
  L-Alanine <=> Pyruvate. L-Alanine + NAD+ + H2O <=> Pyruvate + Ammonia + NADH + H+ (R00396, EC 1.4.1.1). Catalysed by alanine dehydrogenase: ald (C3Y92_19665).
  L-Alanine <=> D-Alanine (R00401, EC 5.1.1.1). Catalysed by alanine racemase: alr (C3Y92_08025).
  Formylmethanofuran <=> Formate. Formylmethanofuran + H2O <=> Formate + Methanofuran (R08060, EC 1.2.7.12). Catalysed by formylmethanofuran dehydrogenase subunit E: C3Y92_10300, C3Y92_16365.
  Formate <=> CO2. Formate + NAD+ <=> H+ + CO2 + NADH (R00519, EC 1.17.1.9). Catalysed by formate dehydrogenase major subunit: C3Y92_09255, fdnG (C3Y92_09260), C3Y92_13705, fdnG (C3Y92_13710); formate dehydrogenase iron-sulfur subunit: C3Y92_09265, C3Y92_13715.
  Indole <=> L-Tryptophan. L-Serine + Indole <=> L-Tryptophan + H2O (R00674, EC 4.2.1.20). Catalysed by tryptophan synthase alpha chain: C3Y92_17780; tryptophan synthase beta chain: trpB; tryptophan synthase beta chain: C3Y92_08960.
  O-Phospho-L-serine <=> L-Cysteine. O-Phospho-L-serine + Hydrogen sulfide <=> L-Cysteine + Orthophosphate (R07274, EC 2.5.1.47). Catalysed by cysteine synthase: cysK.
  dTTP <=> dTMP. dTTP + H2O <=> dTMP + Diphosphate (R11323, EC 3.6.1.9, 3.6.1.-). Catalysed by nucleoside triphosphate diphosphatase: C3Y92_17625; nucleoside triphosphate pyrophosphatase: C3Y92_06215.
  Thymidine <=> dTMP. dTMP + H2O <=> Thymidine + Orthophosphate (R01569, EC 3.1.3.5). Catalysed by 5'/3'-nucleotidase: surE; 5'-nucleotidase / UDP-sugar diphosphatase: C3Y92_01290.
  7,8-Diaminononanoate <=> 8-Amino-7-(carboxyamino)nonanoate. 7,8-Diaminononanoate + CO2 <=> 8-Amino-7-(carboxyamino)nonanoate (R12933, EC 6.3.3.3). Catalysed by dethiobiotin synthetase: bioD.
  Biotin <=> Biotinyl-5'-AMP. ATP + Biotin <=> Diphosphate + Biotinyl-5'-AMP (R01074, EC 6.3.4.15). Catalysed by BirA family transcriptional regulator, biotin operon repressor / biotin---[acetyl-CoA-carboxylase] ligase: C3Y92_12895.
  Biotinyl-5'-AMP <=> Holo-[carboxylase]. Biotinyl-5'-AMP + Apo-[carboxylase] <=> AMP + Holo-[carboxylase] (R05145, EC 6.3.4.15). Catalysed by BirA family transcriptional regulator, biotin operon repressor / biotin---[acetyl-CoA-carboxylase] ligase: C3Y92_12895.
  HCO3- <=> CO2. HCO3- + H+ <=> CO2 + H2O (R10092, EC 4.2.1.1). Catalysed by carbonic anhydrase: C3Y92_00385, C3Y92_02360, C3Y92_10155.
  Starch <=> Dextrin. Starch <=> Dextrin + Maltose (R02112, EC 3.2.1.1). Catalysed by maltose alpha-D-glucosyltransferase / alpha-amylase: treS (C3Y92_02545).
  Maltodextrin <=> Maltose. Maltodextrin + H2O <=> Maltose (R11262, EC 3.2.1.1). Catalysed by maltose alpha-D-glucosyltransferase / alpha-amylase: treS.
  Maltose <=> alpha,alpha-Trehalose (R01557, EC 5.4.99.16). Catalysed by maltose alpha-D-glucosyltransferase / alpha-amylase: treS.
  Maltose <=> D-Glucose. Amylose + n D-Glucose <=> n Maltose (R05196, EC 2.4.1.25). Catalysed by 4-alpha-glucanotransferase: malQ.
  S-Adenosyl-L-homocysteine <=> S-Inosyl-L-homocysteine. S-Adenosyl-L-homocysteine + H2O <=> S-Inosyl-L-homocysteine + Ammonia (R00193, EC 3.5.4.28). Catalysed by 5-methylthioadenosine/S-adenosylhomocysteine deaminase: C3Y92_12010.
  3-Dehydrosphinganine <=> Oxidized ceramide. 3-Dehydrosphinganine + Acyl-CoA <=> Oxidized ceramide + CoA (R13552, EC 2.3.1.-). Catalysed by bacterial ceramide synthase: C3Y92_01725.
  Reduced FMN <=> Prenylated FMNH2. Dimethylallyl phosphate + Reduced FMN <=> Prenylated FMNH2 + Orthophosphate (R11225, EC 2.5.1.129). Catalysed by flavin prenyltransferase: C3Y92_05130, C3Y92_05145.
  Molybdoenzyme molybdenum cofactor <=> Guanylyl molybdenum cofactor. Molybdoenzyme molybdenum cofactor + GTP <=> Guanylyl molybdenum cofactor + Diphosphate (R11581, EC 2.7.7.77). Catalysed by molybdenum cofactor guanylyltransferase: C3Y92_09240.
  Propanoate <=> Propanoyl-CoA. ATP + Propanoate + CoA <=> ADP + Orthophosphate + Propanoyl-CoA (R00920, EC 6.2.1.13). Catalysed by acetate---CoA ligase (ADP-forming): C3Y92_09500.
  Propanoate <=> Propanoyl-CoA. ATP + Propanoate + CoA <=> AMP + Diphosphate + Propanoyl-CoA (R00925, EC 6.2.1.1). Catalysed by acetyl-CoA synthetase: acs, C3Y92_09050.
  D-Tagatose 6-phosphate <=> D-Tagatose 1,6-bisphosphate. D-Tagatose 6-phosphate + ATP <=> D-Tagatose 1,6-bisphosphate + ADP (R03236, EC 2.7.1.11). Catalysed by 6-phosphofructokinase 1: C3Y92_03630, C3Y92_15425.
  D-Tagatose 6-phosphate <=> D-Tagatose 1,6-bisphosphate. CTP + D-Tagatose 6-phosphate <=> CDP + D-Tagatose 1,6-bisphosphate (R03237, EC 2.7.1.11). Catalysed by 6-phosphofructokinase 1: C3Y92_03630, C3Y92_15425.
  D-Tagatose 6-phosphate <=> D-Tagatose 1,6-bisphosphate. UTP + D-Tagatose 6-phosphate <=> UDP + D-Tagatose 1,6-bisphosphate (R03238, EC 2.7.1.11). Catalysed by 6-phosphofructokinase 1: C3Y92_03630, C3Y92_15425.
  D-Tagatose 6-phosphate <=> D-Tagatose 1,6-bisphosphate. ITP + D-Tagatose 6-phosphate <=> IDP + D-Tagatose 1,6-bisphosphate (R03239, EC 2.7.1.11). Catalysed by 6-phosphofructokinase 1: C3Y92_03630, C3Y92_15425.
  myo-Inositol 4-phosphate <=> myo-Inositol. myo-Inositol 4-phosphate + H2O <=> myo-Inositol + Orthophosphate (R01186, EC 3.1.3.25). Catalysed by myo-inositol-1(or 4)-monophosphatase: C3Y92_08360.
  Glycerone <=> Glycerone phosphate. Phosphoenolpyruvate + Glycerone <=> Pyruvate + Glycerone phosphate (R01012, EC 2.7.1.121). Catalysed by phosphoenolpyruvate---glycerone phosphotransferase subunit DhaK: C3Y92_15460; phosphoenolpyruvate---glycerone phosphotransferase subunit DhaL: dhaL (C3Y92_15465).
  Agmatine <=> N-Carbamoylputrescine. Agmatine + H2O <=> N-Carbamoylputrescine + Ammonia (R01416, EC 3.5.3.12). Catalysed by agmatine deiminase: C3Y92_00430.
  N-Carbamoylputrescine <=> Putrescine. N-Carbamoylputrescine + H2O <=> Putrescine + CO2 + Ammonia (R01152, EC 3.5.1.53). Catalysed by N-carbamoylputrescine amidase: C3Y92_15525.
  5-Hydroxy-N-formylkynurenine <=> 5-Hydroxykynurenine. 5-Hydroxy-N-formylkynurenine + H2O <=> 5-Hydroxykynurenine + Formate (R04911, EC 3.5.1.9). Catalysed by arylformamidase: C3Y92_10320.
  3,4-Dihydroxymandelaldehyde <=> 3,4-Dihydroxyphenylethyleneglycol. 3,4-Dihydroxyphenylethyleneglycol + NAD+ <=> 3,4-Dihydroxymandelaldehyde + NADH + H+ (R04880, EC 1.1.1.1). Catalysed by alcohol dehydrogenase: C3Y92_00795; alcohol dehydrogenase: C3Y92_00550, C3Y92_07540.
  N-Methylhydantoin <=> N-Carbamoylsarcosine. ATP + N-Methylhydantoin + 2 H2O <=> ADP + Orthophosphate + N-Carbamoylsarcosine (R03187, EC 3.5.2.14). Catalysed by N-methylhydantoinase A: C3Y92_12945; N-methylhydantoinase B: C3Y92_12935.
  L-Glutamate 5-semialdehyde <=> L-Glutamate. L-Glutamate 5-semialdehyde + NAD+ + H2O <=> L-Glutamate + NADH + H+ (R00245, EC 1.2.1.88). Catalysed by RHH-type transcriptional regulator, proline utilization regulon repressor / proline dehydrogenase / delta 1-pyrroline-5-carboxylate dehydrogenase: C3Y92_01280.
  3'-Phosphoadenylyl sulfate <=> Adenylyl sulfate. 3'-Phosphoadenylyl sulfate + H2O <=> Adenylyl sulfate + Orthophosphate (R00508, EC 3.1.3.7). Catalysed by 3'(2'), 5'-bisphosphate nucleotidase: cysQ (C3Y92_00260); bifunctional oligoribonuclease and PAP phosphatase NrnA: C3Y92_06325.
  sn-Glycerol 3-phosphate <=> Glycerone phosphate. sn-Glycerol 3-phosphate + NAD+ <=> Glycerone phosphate + NADH + H+ (R00842, EC 1.1.1.94). Catalysed by glycerol-3-phosphate dehydrogenase (NAD(P)+): C3Y92_15135.
  sn-Glycerol 3-phosphate <=> Glycerone phosphate. sn-Glycerol 3-phosphate + NADP+ <=> Glycerone phosphate + NADPH + H+ (R00844, EC 1.1.1.94). Catalysed by glycerol-3-phosphate dehydrogenase (NAD(P)+): C3Y92_15135.
  sn-Glycerol 3-phosphate <=> Glycerol. ATP + Glycerol <=> ADP + sn-Glycerol 3-phosphate (R00847, EC 2.7.1.30). Catalysed by glycerol kinase: glpK (C3Y92_12705).
  sn-Glycerol 3-phosphate <=> Glycerone phosphate. sn-Glycerol 3-phosphate + FAD <=> Glycerone phosphate + FADH2 (R00848, EC 1.1.5.3). Catalysed by glycerol-3-phosphate dehydrogenase: C3Y92_12695.
  sn-Glycerol 3-phosphate <=> 1-Acyl-sn-glycerol 3-phosphate. Acyl phosphate + sn-Glycerol 3-phosphate <=> 1-Acyl-sn-glycerol 3-phosphate + Orthophosphate (R12241, EC 2.3.1.275). Catalysed by acyl phosphate:glycerol-3-phosphate acyltransferase: plsY (C3Y92_18765).
  Taurocholate <=> Cholic acid. Taurocholate + H2O <=> Cholic acid + Taurine (R02797, EC 3.5.1.24). Catalysed by choloylglycine hydrolase: C3Y92_01835.
  Glycocholate <=> Cholic acid. Glycocholate + H2O <=> Cholic acid + Glycine (R05835, EC 3.5.1.24). Catalysed by choloylglycine hydrolase: C3Y92_01835.
  CDP-diacylglycerol <=> Phosphatidylglycerophosphate. CDP-diacylglycerol + sn-Glycerol 3-phosphate <=> CMP + Phosphatidylglycerophosphate (R01801, EC 2.7.8.5). Catalysed by CDP-diacylglycerol---glycerol-3-phosphate 3-phosphatidyltransferase: pgsA (C3Y92_10345).
  Phosphatidylglycerophosphate <=> Phosphatidylglycerol. Phosphatidylglycerophosphate + H2O <=> Phosphatidylglycerol + Orthophosphate (R02029, EC 3.1.3.27). Catalysed by phosphatidylglycerophosphatase A: C3Y92_14080.
  Cardiolipin <=> Phosphatidylglycerol. 2 Phosphatidylglycerol <=> Cardiolipin + Glycerol (R07390, EC 2.7.8.-). Catalysed by cardiolipin synthase A/B: cls (C3Y92_00500), cls (C3Y92_06040).
  D-Glucose 6-phosphate <=> D-Glucose. ATP + D-Glucose <=> ADP + D-Glucose 6-phosphate (R00299, EC 2.7.1.2). Catalysed by glucokinase: C3Y92_15515.
  D-Glucose 6-phosphate <=> D-Fructose 6-phosphate (R00771, EC 5.3.1.9). Catalysed by glucose-6-phosphate isomerase: C3Y92_10995.
  Glutathione disulfide <=> Glutathione. 2 Glutathione + NADP+ <=> Glutathione disulfide + NADPH + H+ (R00115, EC 1.8.1.7). Catalysed by glutathione reductase (NADPH): C3Y92_04505.
  Tetrathionate <=> Thiosulfate. Tetrathionate + 2 e- <=> 2 Thiosulfate (R10150). Catalysed by tetrathionate reductase subunit A: C3Y92_12365; tetrathionate reductase subunit B: C3Y92_12370.
  Nitroalkane <=> Nitrite. Ethylnitronate + Oxygen + Reduced FMN <=> Acetaldehyde + Nitrite + FMN + H2O (R00025, EC 1.13.12.16). Catalysed by nitronate monooxygenase: C3Y92_12785.
  Peptide <=> L-Proline. Peptide + H2O <=> L-Proline + Peptide (R00135, EC 3.4.11.5). Catalysed by proline iminopeptidase: C3Y92_01555.
  Trithionate <=> HSO3-. Trithionate + HO- + NAD+ + 2 H2O <=> 3 HSO3- + NADH + H+ (R00295, EC 1.8.1.22). Catalysed by dissimilatory sulfite reductase alpha subunit: dsrA; dissimilatory sulfite reductase beta subunit: dsrB.
  L-Asparagine <=> L-Aspartate. L-Asparagine + H2O <=> L-Aspartate + Ammonia (R00485, EC 3.5.1.1). Catalysed by L-asparaginase: C3Y92_17475.
  L-Asparagine <=> L-Aspartate. ATP + L-Aspartate + L-Glutamine + H2O <=> AMP + Diphosphate + L-Asparagine + L-Glutamate (R00578, EC 6.3.5.4). Catalysed by asparagine synthase (glutamine-hydrolysing): asnB (C3Y92_00420), asnB (C3Y92_01740), asnB (C3Y92_01755), asnB (C3Y92_20015), asnB (C3Y92_20025), asnB (C3Y92_20165).
  ITP <=> IMP. ITP + H2O <=> IMP + Diphosphate (R00720, EC 3.6.1.66). Catalysed by XTP/dITP diphosphohydrolase: C3Y92_01530; nucleoside triphosphate diphosphatase: C3Y92_17625.
  ITP <=> IDP. ATP + IDP <=> ADP + ITP (R00722, EC 2.7.4.6). Catalysed by nucleoside-diphosphate kinase: C3Y92_07725.
  Ethanol <=> Acetaldehyde. Ethanol + NAD+ <=> Acetaldehyde + NADH + H+ (R00754, EC 1.1.1.1). Catalysed by alcohol dehydrogenase: C3Y92_00795; alcohol dehydrogenase: C3Y92_00550, C3Y92_07540.
  Dolichyl phosphate D-mannose <=> GDP-mannose + Dolichyl phosphate. GDP-mannose + Dolichyl phosphate <=> GDP + Dolichyl phosphate D-mannose (R01009, EC 2.4.1.83). Catalysed by dolichol-phosphate mannosyltransferase: C3Y92_18885.
  O-Acetyl-L-homoserine <=> L-Homocysteine. O-Acetyl-L-homoserine + Hydrogen sulfide <=> L-Homocysteine + Acetate (R01287, EC 2.5.1.49). Catalysed by O-acetylhomoserine (thiol)-lyase: C3Y92_16640.
  Acyl-[acyl-carrier protein] <=> trans-2,3-Dehydroacyl-[acyl-carrier protein]. Acyl-[acyl-carrier protein] + NADP+ <=> trans-2,3-Dehydroacyl-[acyl-carrier protein] + NADPH + H+ (R01404, EC 1.3.1.10). Catalysed by enoyl-[acyl-carrier protein] reductase I: C3Y92_12170.
  Deoxycytidine <=> dCMP. dCMP + H2O <=> Deoxycytidine + Orthophosphate (R01664, EC 3.1.3.5). Catalysed by 5'/3'-nucleotidase: surE; 5'-nucleotidase / UDP-sugar diphosphatase: C3Y92_01290.
  (R)-S-Lactoylglutathione <=> (R)-Lactate. (R)-S-Lactoylglutathione + H2O <=> Glutathione + (R)-Lactate (R01736, EC 3.1.2.6). Catalysed by hydroxyacylglutathione hydrolase: C3Y92_04200, C3Y92_08935.
  O-Acetyl-L-homoserine <=> L-Homoserine. Acetyl-CoA + L-Homoserine <=> CoA + O-Acetyl-L-homoserine (R01776, EC 2.3.1.31). Catalysed by homoserine O-acetyltransferase/O-succinyltransferase: C3Y92_13740.
  O-Acetyl-L-homoserine <=> L-Homocysteine. O-Acetyl-L-homoserine + Thiosulfate + Thioredoxin + H+ <=> L-Homocysteine + Sulfite + Thioredoxin disulfide + Acetate (R02026). Catalysed by O-acetylhomoserine (thiol)-lyase: C3Y92_16640.
  Nicotinamide-beta-riboside <=> Nicotinamide. Nicotinamide-beta-riboside + Orthophosphate <=> Nicotinamide + alpha-D-Ribose 1-phosphate (R02294, EC 2.4.2.1). Catalysed by purine-nucleoside phosphorylase: C3Y92_14730.
  Nicotinamide-beta-riboside <=> Nicotinamide D-ribonucleotide. Nicotinamide D-ribonucleotide + H2O <=> Nicotinamide-beta-riboside + Orthophosphate (R02323, EC 3.1.3.5). Catalysed by 5'/3'-nucleotidase: surE; 5'-nucleotidase / UDP-sugar diphosphatase: C3Y92_01290.
  Nicotinamide D-ribonucleotide <=> NAD+. NAD+ + H2O <=> AMP + Nicotinamide D-ribonucleotide (R00103, EC 3.6.1.22, 3.6.1.9). Catalysed by NAD+ diphosphatase: C3Y92_12980; nucleoside triphosphate diphosphatase: C3Y92_17625.
  Nicotinamide D-ribonucleotide <=> NAD+. ATP + Nicotinamide D-ribonucleotide <=> Diphosphate + NAD+ (R00137, EC 2.7.7.18). Catalysed by nicotinate-nucleotide adenylyltransferase: nadD.
  Nicotinamide D-ribonucleotide <=> Nicotinate D-ribonucleotide. Nicotinamide D-ribonucleotide + H2O <=> Nicotinate D-ribonucleotide + Ammonia (R02322, EC 3.5.1.42). Catalysed by nicotinamide-nucleotide amidase: C3Y92_18515.
  Deoxyuridine <=> dUMP. dUMP + H2O <=> Deoxyuridine + Orthophosphate (R02102, EC 3.1.3.5). Catalysed by 5'/3'-nucleotidase: surE; 5'-nucleotidase / UDP-sugar diphosphatase: C3Y92_01290.
  Deoxyuridine <=> Uracil. Deoxyuridine + Orthophosphate <=> Uracil + 2-Deoxy-D-ribose 1-phosphate (R02484, EC 2.4.2.1). Catalysed by purine-nucleoside phosphorylase: C3Y92_14730.
  beta-D-Fructose 6-phosphate <=> alpha-D-Glucose 6-phosphate. alpha-D-Glucose 6-phosphate <=> beta-D-Fructose 6-phosphate (R02740, EC 5.3.1.9). Catalysed by glucose-6-phosphate isomerase: C3Y92_10995.
  3-Oxoacyl-[acyl-carrier protein] <=> (3R)-3-Hydroxyacyl-[acyl-carrier protein]. (3R)-3-Hydroxyacyl-[acyl-carrier protein] + NADP+ <=> 3-Oxoacyl-[acyl-carrier protein] + NADPH + H+ (R02767, EC 1.1.1.100). Catalysed by 3-oxoacyl-[acyl-carrier protein] reductase: fabG, C3Y92_10975, C3Y92_20360.
  (3R)-3-Hydroxyacyl-[acyl-carrier protein] <=> trans-2,3-Dehydroacyl-[acyl-carrier protein]. (3R)-3-Hydroxyacyl-[acyl-carrier protein] <=> trans-2,3-Dehydroacyl-[acyl-carrier protein] + H2O (R10208, EC 4.2.1.59). Catalysed by 3-hydroxyacyl-[acyl-carrier-protein] dehydratase: fabZ.
  UDP-N-acetylmuramoyl-L-alanine <=> UDP-N-acetylmuramoyl-L-alanyl-D-glutamate. ATP + UDP-N-acetylmuramoyl-L-alanine + D-Glutamate <=> ADP + Orthophosphate + UDP-N-acetylmuramoyl-L-alanyl-D-glutamate (R02783, EC 6.3.2.9). Catalysed by UDP-N-acetylmuramoylalanine--D-glutamate ligase: murD (C3Y92_05275).
  UDP-N-acetylmuramoyl-L-alanyl-gamma-D-glutamyl-L-lysine <=> UDPMurNAc(oyl-L-Ala-D-gamma-Glu-L-Lys-D-Ala-D-Ala). ATP + UDP-N-acetylmuramoyl-L-alanyl-gamma-D-glutamyl-L-lysine + D-Alanyl-D-alanine <=> ADP + Orthophosphate + UDPMurNAc(oyl-L-Ala-D-gamma-Glu-L-Lys-D-Ala-D-Ala) (R04573, EC 6.3.2.10). Catalysed by UDP-N-acetylmuramoyl-tripeptide--D-alanyl-D-alanine ligase: C3Y92_05265.
  UDPMurNAc(oyl-L-Ala-D-gamma-Glu-L-Lys-D-Ala-D-Ala) <=> MurAc(oyl-L-Ala-D-gamma-Glu-L-Lys-D-Ala-D-Ala)-diphospho-undecaprenol. UDPMurNAc(oyl-L-Ala-D-gamma-Glu-L-Lys-D-Ala-D-Ala) + di-trans,poly-cis-Undecaprenyl phosphate <=> UMP + MurAc(oyl-L-Ala-D-gamma-Glu-L-Lys-D-Ala-D-Ala)-diphospho-undecaprenol (R05629, EC 2.7.8.13). Catalysed by phospho-N-acetylmuramoyl-pentapeptide-transferase: C3Y92_05270.
  MurAc(oyl-L-Ala-D-gamma-Glu-L-Lys-D-Ala-D-Ala)-diphospho-undecaprenol <=> Undecaprenyl-diphospho-N-acetylmuramoyl-(N-acetylglucosamine)-L-alanyl-gamma-D-glutamyl-L-lysyl-D-alanyl-D-alanine. MurAc(oyl-L-Ala-D-gamma-Glu-L-Lys-D-Ala-D-Ala)-diphospho-undecaprenol + UDP-N-acetyl-alpha-D-glucosamine <=> Undecaprenyl-diphospho-N-acetylmuramoyl-(N-acetylglucosamine)-L-alanyl-gamma-D-glutamyl-L-lysyl-D-alanyl-D-alanine + UDP (R05662, EC 2.4.1.227). Catalysed by UDP-N-acetylglucosamine--N-acetylmuramyl-(pentapeptide) pyrophosphoryl-undecaprenol N-acetylglucosamine transferase: murG.
  XTP <=> Xanthosine 5'-phosphate. XTP + H2O <=> Xanthosine 5'-phosphate + Diphosphate (R02720, EC 3.6.1.66). Catalysed by XTP/dITP diphosphohydrolase: C3Y92_01530.
  Pantetheine <=> Pantetheine 4'-phosphate. ATP + Pantetheine <=> ADP + Pantetheine 4'-phosphate (R02971, EC 2.7.1.33). Catalysed by type III pantothenate kinase: C3Y92_15195.
  UDP-N-acetylmuramoyl-L-alanine <=> UDP-N-acetylmuramate. ATP + UDP-N-acetylmuramate + L-Alanine <=> ADP + Orthophosphate + UDP-N-acetylmuramoyl-L-alanine (R03193, EC 6.3.2.8). Catalysed by UDP-N-acetylmuramate--alanine ligase: C3Y92_05290.
  2-Carboxy-2,5-dihydro-5-oxofuran-2-acetate <=> 2-Oxo-2,3-dihydrofuran-5-acetate. 2-Carboxy-2,5-dihydro-5-oxofuran-2-acetate <=> 2-Oxo-2,3-dihydrofuran-5-acetate + CO2 (R03470, EC 4.1.1.44). Catalysed by 4-carboxymuconolactone decarboxylase: C3Y92_14155.
  2',3'-Cyclic AMP <=> 3'-AMP. 2',3'-Cyclic AMP + H2O <=> 3'-AMP (R03537, EC 3.1.4.16). Catalysed by 2',3'-cyclic-nucleotide 2'-phosphodiesterase: C3Y92_17965.
  3'-AMP <=> Adenosine. 3'-AMP + H2O <=> Adenosine + Orthophosphate (R01562, EC 3.1.3.6). Catalysed by 5'/3'-nucleotidase: surE.
  2',3'-Cyclic UMP <=> 3'-UMP. 2',3'-Cyclic UMP + H2O <=> 3'-UMP (R03538, EC 3.1.4.16). Catalysed by 2',3'-cyclic-nucleotide 2'-phosphodiesterase: C3Y92_17965.
  3'-UMP <=> Uridine. 3'-UMP + H2O <=> Uridine + Orthophosphate (R01877, EC 3.1.3.6). Catalysed by 5'/3'-nucleotidase: surE.
  Carbamate <=> Carbamoyl phosphate. ATP + Carbamate <=> ADP + Carbamoyl phosphate (R01395, EC 6.3.5.5). Catalysed by carbamoyl-phosphate synthase large subunit: carB; carbamoyl-phosphate synthase small subunit: C3Y92_09715.
  D-Allose 6-phosphate <=> D-Allulose 6-phosphate (R09030, EC 5.3.1.6). Catalysed by ribose 5-phosphate isomerase B: rpiB.
  Hydrogen selenide <=> Selenophosphoric acid. ATP + Hydrogen selenide + H2O <=> AMP + Selenophosphoric acid + Orthophosphate (R03595, EC 2.7.9.3). Catalysed by selenide, water dikinase: selD (C3Y92_09990).
  Selenophosphoric acid <=> L-Selenocysteinyl-tRNA(Sec). L-Seryl-tRNA(Sec) + Selenophosphoric acid <=> L-Selenocysteinyl-tRNA(Sec) + Orthophosphate (R08219, EC 2.9.1.1). Catalysed by L-seryl-tRNA(Ser) seleniumtransferase: C3Y92_06895.
  Glutaminyl-tRNA <=> L-Glutamine. ATP + L-Glutamine + tRNA(Gln) <=> AMP + Diphosphate + Glutaminyl-tRNA (R03652, EC 6.1.1.18). Catalysed by glutaminyl-tRNA synthetase: C3Y92_00905.
  Phylloquinone <=> Phylloquinol. Phylloquinone + NADH + H+ <=> Phylloquinol + NAD+ (R03816, EC 1.6.5.2). Catalysed by NAD(P)H dehydrogenase (quinone): C3Y92_12210; NAD(P)H dehydrogenase (quinone): C3Y92_00660; NAD(P)H dehydrogenase (quinone): C3Y92_02670.
  Glutaminyl-tRNA <=> L-Glutamyl-tRNA(Gln). Glutaminyl-tRNA + L-Glutamate + Orthophosphate + ADP <=> L-Glutamyl-tRNA(Gln) + L-Glutamine + ATP + H2O (R03905, EC 6.3.5.7). Catalysed by aspartyl-tRNA(Asn)/glutamyl-tRNA(Gln) amidotransferase subunit A: gatA (C3Y92_07860); aspartyl-tRNA(Asn)/glutamyl-tRNA(Gln) amidotransferase subunit B: C3Y92_06450; aspartyl-tRNA(Asn)/glutamyl-tRNA(Gln) amidotransferase subunit C: C3Y92_07865.
  2',3'-Cyclic CMP <=> 3'-CMP. 2',3'-Cyclic CMP + H2O <=> 3'-CMP (R03929, EC 3.1.4.16). Catalysed by 2',3'-cyclic-nucleotide 2'-phosphodiesterase: C3Y92_17965.
  3'-CMP <=> Cytidine. 3'-CMP + H2O <=> Cytidine + Orthophosphate (R02370, EC 3.1.3.6). Catalysed by 5'/3'-nucleotidase: surE.
  2-Methylbut-2-enoyl-CoA <=> (S)-2-Methylbutanoyl-CoA. (S)-2-Methylbutanoyl-CoA + Acceptor <=> 2-Methylbut-2-enoyl-CoA + Reduced acceptor (R03172, EC 1.3.8.5). Catalysed by short-chain 2-methylacyl-CoA dehydrogenase: C3Y92_01775.
  Se-Methyl-L-selenocysteine <=> Methaneselenol. Se-Methyl-L-selenocysteine + H2O <=> Pyruvate + Ammonia + Methaneselenol (R09366, EC 4.4.1.1). Catalysed by cystathionine gamma-lyase: C3Y92_16230.
  Selenohomocysteine <=> L-Selenomethionine. Selenohomocysteine + 5-Methyltetrahydropteroyltri-L-glutamate <=> L-Selenomethionine + Tetrahydropteroyltri-L-glutamate (R09365, EC 2.1.1.13, 2.1.1.14). Catalysed by 5-methyltetrahydrofolate--homocysteine methyltransferase: C3Y92_10120; 5-methyltetrahydropteroyltriglutamate--homocysteine methyltransferase: C3Y92_17715.
  L-Selenomethionine <=> Methaneselenol. L-Selenomethionine + H2O <=> Methaneselenol + Ammonia + 2-Oxobutanoate (R04770, EC 4.4.1.1). Catalysed by cystathionine gamma-lyase: C3Y92_16230.
  L-Selenomethionine <=> Selenomethionyl-tRNA(Met). ATP + L-Selenomethionine + tRNA(Met) <=> AMP + Diphosphate + Selenomethionyl-tRNA(Met) (R04773, EC 6.1.1.10). Catalysed by methionyl-tRNA synthetase: C3Y92_16445.
  2',3'-Cyclic GMP <=> Guanosine 3'-phosphate. 2',3'-Cyclic GMP + H2O <=> Guanosine 3'-phosphate (R05135, EC 3.1.4.16). Catalysed by 2',3'-cyclic-nucleotide 2'-phosphodiesterase: C3Y92_17965.
  Guanosine 3'-phosphate <=> Guanosine. Guanosine 3'-phosphate + H2O <=> Guanosine + Orthophosphate (R02148, EC 3.1.3.6). Catalysed by 5'/3'-nucleotidase: surE.
  trans-3-Chloroallyl aldehyde <=> trans-3-Chloro-2-propene-1-ol. trans-3-Chloro-2-propene-1-ol + NAD+ <=> trans-3-Chloroallyl aldehyde + NADH + H+ (R05233, EC 1.1.1.1). Catalysed by alcohol dehydrogenase: C3Y92_00795; alcohol dehydrogenase: C3Y92_00550, C3Y92_07540.
  cis-3-Chloroallyl aldehyde <=> cis-3-Chloro-2-propene-1-ol. cis-3-Chloro-2-propene-1-ol + NAD+ <=> cis-3-Chloroallyl aldehyde + NADH + H+ (R05234, EC 1.1.1.1). Catalysed by alcohol dehydrogenase: C3Y92_00795; alcohol dehydrogenase: C3Y92_00550, C3Y92_07540.
  Cobalt-precorrin 3 <=> Cobalt-precorrin 4. Cobalt-precorrin 3 + S-Adenosyl-L-methionine <=> Cobalt-precorrin 4 + S-Adenosyl-L-homocysteine (R05809, EC 2.1.1.131). Catalysed by precorrin-3B C17-methyltransferase / cobalt-factor III methyltransferase: cobJ.
  (R)-Lipoate <=> Lipoyl-AMP. ATP + (R)-Lipoate <=> Diphosphate + Lipoyl-AMP (R07770, EC 6.3.1.20). Catalysed by lipoate---protein ligase: C3Y92_04435.
  (S)-2-Aminobutanoate <=> 2-Oxobutanoate. (S)-2-Aminobutanoate + 2-Oxoglutarate <=> 2-Oxobutanoate + L-Glutamate (R10991, EC 2.6.1.42). Catalysed by branched-chain amino acid aminotransferase: C3Y92_11680, C3Y92_13555.
  (R)-Lipoate <=> Enzyme N6-(lipoyl)lysine. ATP + (R)-Lipoate + [Lipoyl-carrier protein]-L-lysine <=> Protein N6-(lipoyl)lysine + AMP + Diphosphate (R11143, EC 6.3.1.20). Catalysed by lipoate---protein ligase: C3Y92_04435.
  Acyl-[acyl-carrier protein] <=> Acyl phosphate. Acyl-[acyl-carrier protein] + Orthophosphate <=> Acyl phosphate + Acyl-carrier protein (R12240, EC 2.3.1.274). Catalysed by phosphate acyltransferase: C3Y92_02715.
  (R)-Lipoate <=> Lipoylprotein. ATP + (R)-Lipoate + Glycine cleavage system H <=> Lipoylprotein + AMP + Diphosphate (R12433, EC 6.3.1.20). Catalysed by lipoate---protein ligase: C3Y92_04435.
  Dihydrolipoate <=> Dihydrolipoyl-AMP. ATP + Dihydrolipoate <=> Dihydrolipoyl-AMP + Diphosphate (R12434). Catalysed by lipoate---protein ligase: C3Y92_04435.
  Acyl-[acyl-carrier protein] + Malonyl-[acyl-carrier protein] <=> 3-Oxoacyl-[acyl-carrier protein] + CO2 + Acyl-carrier protein (R02768, EC 2.3.1.179). Catalysed by 3-oxoacyl-[acyl-carrier-protein] synthase II: fabF.

Other genes on the map
  atpB (C3Y92_02040): ATP synthase F0 subunit A [K02108]
  C3Y92_18030: F0F1 ATP synthase subunit B [K02109]
  C3Y92_18035: hypothetical protein [K02109]
  atpE (C3Y92_02035): ATP synthase F0 subunit C [K02110]
  C3Y92_18020: F0F1 ATP synthase subunit alpha [K02111; EC 7.1.2.2, 7.2.2.1]
  atpD (C3Y92_18010): F0F1 ATP synthase subunit beta [K02112; EC 7.1.2.2, 7.2.2.1]
  C3Y92_18025: ATP synthase subunit delta [K02113]
  atpC (C3Y92_18000): F0F1 ATP synthase subunit epsilon [K02114]
  atpC (C3Y92_18005): F0F1 ATP synthase subunit epsilon [K02114]
  atpG (C3Y92_18015): ATP synthase F1 subunit gamma [K02115]
  cyoC (C3Y92_06190): cytochrome o ubiquinol oxidase subunit III [K02299]
  cyoD (C3Y92_06195): cytochrome o ubiquinol oxidase subunit IV [K02300]
  C3Y92_05255: peptidoglycan synthetase [K03587; EC 3.4.16.4]
  C3Y92_04585: penicillin-binding protein [K05366; EC 2.4.99.28, 3.4.16.4]
  pbpC (C3Y92_07970): penicillin-binding protein 1C [K05367; EC 2.4.99.28]
  mrdA (C3Y92_18050): penicillin-binding protein 2 [K05515; EC 3.4.16.4]
  C3Y92_19165: D-alanyl-D-alanine carboxypeptidase [K07258; EC 3.4.16.4]
  C3Y92_13230: hypothetical protein [K08738]
  C3Y92_15635: histidine kinase [K08738]
  C3Y92_16295: hypothetical protein [K08738]

This pathway is Metabolic pathways - Solidesulfovibrio carbinolicus.
KEGG pathway dcb01100

Modules complete in this genome
  Lysine biosynthesis, DAP aminotransferase pathway, aspartate => lysine (M00527)
  Valine/isoleucine biosynthesis, pyruvate => valine / 2-oxobutanoate => isoleucine (M00019)
  Cysteine biosynthesis, serine => cysteine (M00021)
  Tryptophan biosynthesis, chorismate => tryptophan (M00023)
  C10-C20 isoprenoid biosynthesis, bacteria (M00364)
  Ornithine biosynthesis, glutamate => ornithine (M00028)
  De novo purine biosynthesis, PRPP + glutamine => IMP (M00048)
  Adenine ribonucleotide biosynthesis, IMP => ADP,ATP (M00049)
  Guanine ribonucleotide biosynthesis, IMP => GDP,GTP (M00050)
  Pyrimidine ribonucleotide biosynthesis, UMP => UDP/UTP,CDP/CTP (M00052)
  beta-Oxidation, acyl-CoA synthesis (M00086)
  ADP-LDmanHep biosynthesis, sedoheptulose-7P => ADP-LDmanHep (M00064)
  NADH:quinone oxidoreductase, prokaryotes (M00144)
  Citrate cycle, first carbon oxidation, oxaloacetate => 2-oxoglutarate (M00010)
  Glycolysis, core module involving three-carbon compounds (M00002)
  Gluconeogenesis, oxaloacetate => fructose-6P (M00003)
  Pentose phosphate pathway (Pentose phosphate cycle) (M00004)
  PRPP biosynthesis, ribose-5P => PRPP (M00005)
  Pentose phosphate pathway, oxidative phase, glucose-6P => ribulose-5P (M00006)
  Glycolysis (Embden-Meyerhof pathway), glucose => pyruvate (M00001)
  NAD biosynthesis, aspartate => quinolinate => NAD (M00115)
  Pentose phosphate pathway, non-oxidative phase, fructose-6P => ribose-5P (M00007)
  Proline biosynthesis, glutamate => proline (M00015)
  Biotin biosynthesis, pimeloyl-ACP/CoA => biotin (M00123)
  C5 isoprenoid biosynthesis, non-mevalonate pathway (M00096)
  UDP-Glc biosynthesis, Glc => UDP-Glc (M00549)
  Glycine cleavage system (M00621)
  Cytochrome o ubiquinol oxidase (M00417)
  Isoleucine biosynthesis, threonine => 2-oxobutanoate => isoleucine (M00570)
  F-type ATPase, prokaryotes and chloroplasts (M00157)
  Leucine biosynthesis, 2-oxoisovalerate => 2-oxoisocaproate (M00432)
  Fatty acid biosynthesis, elongation (M00083)
  Dissimilatory sulfate reduction, sulfate => H2S (M00596)
  Pyruvate oxidation, pyruvate => acetyl-CoA (M00307)
  Phosphatidylethanolamine (PE) biosynthesis, PA => PS => PE (M00093)
  Nitrogen fixation, nitrogen => ammonia (M00175)
  Arginine biosynthesis, ornithine => arginine (M00844)
  Heme biosynthesis, archaea, siroheme => heme (M00847)
  dTDP-L-Rha biosynthesis, Glc-1P => dTDP-L-Rha (M00793)
  Proline degradation, proline => glutamate (M00970)
  UDP-GlcNAc biosynthesis, prokaryotes, Fru-6P => UDP-GlcNAc (M00909)
  Thiamine biosynthesis, archaea, AIR (+ NAD+) => TMP/TPP (M00896)
  Thiamine salvage pathway, HMP/HET => TMP (M00899)
  Menaquinone biosynthesis, futalosine pathway (M00930)
  UDP-MurNAc biosynthesis, Fru-6P => UDP-MurNAc (M00995)
  GDP-L-Fuc biosynthesis, GDP-Man => GDP-L-Fuc (M01016)
  PreQ1 biosynthesis, GTP => 7-Aminomethyl-7-deazaguanine (M00988)
  UDP-Xyl/L-Ara biosynthesis, UDP-Glc => UDP-Xyl => UDP-L-Ala (M00997)
  UDP-GlcA/GalA biosynthesis, UDP-Glc => UDP-GlcA => UDP-GalA (M00999)
  UDP-Galf biosynthesis, UDP-Glc => UDP-Galf (M01004)
  GDP-Man biosynthesis, Fru-6P => GDP-Man (M01000)
